blankName (saracardoso/Metabolic_Models): Nicotinate and nicotinamide metabolism
Organism: Homo sapiens
32 reactions and 48 genes.

1. MAR00712, EC 1.1.1.42
   isocitrate + NADP+ => AKG + CO2 + NADPH  (peroxisome)
   Genes: IDH1 or IDH2
   Evidence: PMID 15173171, 10521434

2. MAR03992, EC 1.6.2.2
   2 ferricytochrome B5 + NADH => 2 ferrocytochrome B5 + H+ + NAD+  (cytosol)
   Genes: CYB5R4 or CYB5R3 or CYB5R1 or CYB5R2 or CYB5R5
   Evidence: PMID 2500149, 6841358, 7294831, 8143727 Closed in the default model.

3. MAR04228, EC 1.13.11.6
   3-hydroxyanthranilate + O2 => 2-amino-3-carboxymuconate semialdehyde + H+  (cytosol)
   Genes: HAAO
   Evidence: PMID 12007609

4. MAR04263, EC 3.6.1.22
   H2O + NAD+ => AMP + 2 H+ + nicotinamide D-ribonucleotide  (cytosol)
   Genes: NUDT12 Closed in the default model.

5. MAR04259, EC 3.5.1.42
   H2O + nicotinamide D-ribonucleotide => H+ + NH3 + nicotinate ribonucleotide  (cytosol)
   Evidence: PMID 7021549 Closed in the default model.

6. MAR04252, EC 3.1.3.5
   H2O + nicotinate ribonucleotide => nicotinate D-ribonucleoside + Pi  (cytosol)
   Genes: ACP3 or NT5C2 or NT5C1A or NT5C3A or NT5C or NT5E or NT5C3B or RBAK or NT5C1B or NT5M or NT5C1B-RDH14
   Evidence: PMID 11690631, 17405878, 6284244, 7999131

7. MAR04253
   ATP + nicotinate D-ribonucleoside => ADP + H+ + nicotinate ribonucleotide  (cytosol)
   Genes: NMRK2 or NMRK1

8. MAR04254, EC 2.4.2.11
   H+ + nicotinate + PRPP <=> nicotinate ribonucleotide + PPi  (cytosol)
   Genes: NAPRT
   Evidence: PMID 17604275

9. MAR04257, EC 2.7.7.1, 2.7.7.18
   ATP + H+ + nicotinate ribonucleotide <=> deamido-NAD + PPi  (cytosol)
   Genes: NMNAT2 or NMNAT3 or NMNAT1

10. MAR04255, EC 3.6.1.22, 3.6.1.9
   deamido-NAD + H2O => AMP + 2 H+ + nicotinate ribonucleotide  (cytosol)
   Genes: NUDT12 or ENPP3 or ENPP1
   Evidence: PMID 11579996, 11946484 Closed in the default model.

11. MAR04260, EC 6.3.5.1
   ATP + deamido-NAD + glutamine + H2O => AMP + glutamate + H+ + NAD+ + PPi  (cytosol)
   Genes: NADSYN1
   Evidence: PMID 11947665, 12547821, 2107886

12. MAR04261, EC 6.3.5.1
   ATP + deamido-NAD + NH3 => AMP + NAD+ + PPi  (cytosol)
   Genes: NADSYN1

13. MAR04662, EC 2.4.2.1
   nicotinate D-ribonucleoside + Pi => H+ + nicotinate + ribose-1-phosphate  (cytosol)
   Genes: PNP
   Evidence: PMID 2301, 37803

14. MAR08791, EC 2.4.2.1
   H+ + nicotinamide + ribose-1-phosphate <=> nicotinamide ribonucleoside + Pi  (cytosol)
   Genes: PNP

15. MAR04265, EC 2.7.1.22
   ATP + nicotinamide ribonucleoside => ADP + H+ + nicotinamide D-ribonucleotide  (cytosol)
   Genes: NMRK2 or NMRK1

16. MAR04262, EC 2.4.2.12
   nicotinamide D-ribonucleotide + PPi <=> H+ + nicotinamide + PRPP  (cytosol)
   Genes: NAMPT
   Evidence: PMID 12555668, 1443581, 14612543, 4344987, 6176238

17. MAR07676, EC 2.1.1.1
   nicotinamide + SAM => 1-methylnicotinamide + SAH  (cytosol)
   Genes: NNMT

18. MAR04251, EC 2.4.2.19
   2 H+ + PRPP + quinolinate => CO2 + nicotinate ribonucleotide + PPi  (cytosol)
   Genes: QPRT
   Evidence: PMID 17868694

19. MAR04264, EC 3.1.3.5
   H2O + nicotinamide D-ribonucleotide => nicotinamide ribonucleoside + Pi  (cytosol)
   Genes: ACP3 or NT5C2 or NT5C1A or NT5C3A or NT5C or NT5E or NT5C3B or NT5C1B or NT5M or NT5C1B-RDH14 Closed in the default model.

20. Nicotinamide-Nucleotide Adenylyltransferase, EC 2.7.4.6
   ATP + H+ + nicotinamide D-ribonucleotide => NAD+ + PPi  (cytosol)
   Genes: NMNAT2 or NMNAT3

21. MAR04267, EC 2.7.7.1
   ATP + H+ + nicotinamide D-ribonucleotide => NAD+ + PPi  (mitochondria)
   Genes: NMNAT2 or NMNAT3 or NMNAT1 Closed in the default model.

22. MAR04269, EC 2.7.1.23
   ATP + NAD+ => ADP + H+ + NADP+  (cytosol)
   Genes: NADK or NADK2
   Evidence: PMID 11594753

23. MAR04270, EC 3.1.3.2
   H2O + NADP+ => NAD+ + Pi  (cytosol)
   Genes: ACP3 or ACP5 or ACP4 or ACP1 or PXYLP1 or ACP6 or ACP7 Closed in the default model.

24. MAR04276, EC 2.7.7.1
   ATP + H+ + nicotinate ribonucleotide <=> deamido-NAD + PPi  (nucleus)
   Genes: NMNAT1

25. MAR04278, EC 6.3.5.1
   ATP + deamido-NAD + NH3 => AMP + NAD+ + PPi  (nucleus)
   Genes: NADSYN1

26. MAR07142, EC 3.2.2.5
   H2O + NAD+ => ADP-ribose + H+ + nicotinamide  (extracellular)
   Genes: CD38 or BST1 Closed in the default model.

27. MAR07143, EC 3.2.2.5
   H2O + NAD+ => ADP-ribose + H+ + nicotinamide  (cytosol)
   Genes: CD38 or BST1

28. MAR07623, EC 2.4.2.31
   [protein]-L-arginine + NAD+ => [protein]-omega-N-(ADP-D-ribosyl)-L-arginine + H+ + nicotinamide  (cytosol)
   Genes: SIRT6 or ART4 or ART1 or ART3 or ART5 Closed in the default model.

29. MAR07625, EC 2.4.2.31
   [protein]-L-arginine + H2O + NAD+ => [protein] + H+ + N(omega)-(ADP-D-ribosyl)-L-arginine + nicotinamide  (cytosol)
   Genes: SIRT6 or ART4 or ART1 or ART3 or ART5 Closed in the default model.

30. MAR07627, EC 3.2.2.5
   H2O + NADP+ => ADP-ribose-2-phosphate + H+ + nicotinamide  (cytosol)
   Genes: CD38 or BST1 Closed in the default model.

31. MAR08788, EC 3.2.2.5
   H2O + NADP+ => ADP-ribose-2-phosphate + H+ + nicotinamide  (extracellular)
   Genes: CD38 or BST1

32. MAR08790, EC 2.7.7.1
   ATP + H+ + nicotinamide D-ribonucleotide => NAD+ + PPi  (nucleus)
   Genes: NMNAT1

Genes: IDH1, IDH2, CYB5R4, CYB5R3, CYB5R1, CYB5R2, CYB5R5, HAAO, QPRT, ACP3, NT5C2, NT5C1A, NT5C3A, NT5C, NT5E, NT5C3B, RBAK, NT5C1B, NT5M, NT5C1B-RDH14, NMRK2, NMRK1, NAPRT, NUDT12, ENPP3, ENPP1, NMNAT2, NMNAT3, NMNAT1, NADSYN1, NAMPT, NADK, NADK2, ACP5, ACP4, ACP1, PXYLP1, ACP6, ACP7, PNP, CD38, BST1, SIRT6, ART4, ART1, ART3, ART5, NNMT